menaquinol-8 biosynthesis in an organism or community that the file does not name
Subsystem of VYCS01-draft (chinnyy/Gapseq_sponge_MAGs), a genome-scale metabolic model of an organism or community that the file does not name. It holds 3 reactions and 1 gene.

1. rxn04674, EC 2.1.1.163
   S-Adenosyl-L-methionine + Demethylphylloquinone => H+ + S-Adenosyl-homocysteine + Vitamin K1  (cytosol)
   Genes: contig_1_1296458_1297141

2. S-adenosylmethione:2-demthylmenaquinole methyltransferase (menaquinone 8), EC 2.1.1.163
   S-Adenosyl-L-methionine + 2-Demethylmenaquinol 8 => H+ + S-Adenosyl-homocysteine + Menaquinol 8  (cytosol)
   Genes: contig_1_1296458_1297141

3. RXN-9220, EC 2.1.1.163
   S-Adenosyl-L-methionine + 2-[(2E,6E,10E,14E,18E)-3,7,11,15,19,23-hexamethyltetracosa-2,6,10,14,18,22-hexaen-1-yl]naphthalene-1,4-diol => H+ + S-Adenosyl-homocysteine + Menaquinol6  (cytosol)
   Genes: contig_1_1296458_1297141